Path2Models BMID000000141956: Chloroalkane and chloroalkene degradation
Organism: Methylobacillus flagellatus (strain KT / ATCC 51484 / DSM 6875)
6 reactions and 4 genes.
The model assigns no subsystems; reactions are grouped by the KEGG pathway of their KEGG reaction, so a group may be only a fragment of its pathway. Arrows are two-way because the pipeline did not curate directions.

1. R05351, EC 1.1.1.-
   H(+) + NADH(2-) + acetyl-CoA(4-) ⇌ CoA + oxirane + NAD(+)  (intracellular)
   Genes: Mfla_1723

2. Chloroacetaldehyde:NAD+ oxidoreductase, EC 1.2.1.-, 1.2.1.3
   2 H(+) + NADH(2-) + chloroacetate ⇌ chloroacetaldehyde + H2O + NAD(+)  (intracellular)
   Genes: Mfla_1995

3. 2-chloroethanol:cytochrome c oxidoreductase, EC 1.1.2.7
   2 H(+) + 2 a reduced cytochrome cL + chloroacetaldehyde ⇌ 2-chloroethanol + 2 Cytochrome cL  (intracellular)
   Genes: Mfla_2041 or Mfla_2044

4. 2-chloroethanol:cytochrome c oxidoreductase, EC 1.1.2.8
   2 H(+) + chloroacetaldehyde + 2 ferrocytochrome c ⇌ 2 ferricytochrome c + 2-chloroethanol  (intracellular)
   Genes: Mfla_2041 or Mfla_2044

5. R05237, EC 1.2.1.3
   H2O + trans-3-Chloroallyl aldehyde ⇌ 2 H(+) + 3-chloroacrylate  (intracellular)
   Genes: Mfla_1995

6. R05238, EC 1.2.1.3
   H2O + cis-3-Chloroallyl aldehyde ⇌ 2 H(+) + cis-3-Chloroacrylic acid  (intracellular)
   Genes: Mfla_1995